EMBL GEMs Exiguobacterium aurantiacum DSM 6208: Aromatic Compound degradation
Organism: Exiguobacterium aurantiacum DSM 6208
4 reactions and 1 gene.
The model file names no subsystems; reactions are grouped by the subsystem or pathway that their identifiers have in BiGG, VMH, KEGG or MetaCyc, so a group may be only a fragment of its pathway.

- CoA + 4 H+ + O-Succinylbenzoyl-CoA ⇌ Succinyl-CoA + Benzoyl-CoA in the cytosol. Benzoylsuccinyl-CoA thiolase, no gene assigned.
- 4 H+ + Succinyl-CoA + Benzoate ⇌ Succinate + Benzoyl-CoA in the cytosol. Succinyl:benzoate CoA transferase, no gene assigned.
- H2O + NAD+ + Benzaldehyde → 2 H+ + NADH + Benzoate in the cytosol. Benzaldehyde dehydrogenase (EC 1.2.1.29), encoded by WP_029334836.1.
- H2O + NAD+ + 4-Hydroxybenzaldehyde → 4-Hydroxybenzoate + 2 H+ + NADH in the cytosol. VNDH 2 (EC 1.2.1.64), encoded by WP_029334836.1.